Reactions with no subsystem in Methylocystis bryophila
Subsystem of mbry_add_from_modelseed_3 (xinlia/BuildGEM), a genome-scale metabolic model of Methylocystis bryophila. It holds 14 reactions.

1. acyl-[acyl-carrier-protein]:NAD+ oxidoreductase (rxn05994_c0), EC 1.3.1.9
   Acyl-[acyl-carrier protein] + NAD ⇌ trans-2,3-Dehydroacyl-[acyl-carrier protein] + NADH + H+  (cytosol)

2. Acyl-[acyl-carrier protein]:NADP+ oxidoreductase (A-specific) (rxn05995_c0), EC 1.3.1.10, 1.3.1.104, 1.3.1.39
   NADP + Acyl-[acyl-carrier protein] ⇌ NADPH + H+ + trans-2,3-Dehydroacyl-[acyl-carrier protein]  (cytosol)

3. Acyl-[acyl-carrier-protein]:malonyl-[acyl-carrier-protein] C-acyltransferase (decarboxylating) (rxn06238_c0), EC 2.3.1.41
   Malonyl-acyl-carrierprotein- + Acyl-[acyl-carrier protein] → CO2 + ACP + 3-Oxoacyl-[acyl-carrier protein]  (cytosol)

4. GramNegativeBiomass auto biomass (bio1_biomass)
   0.0250106 core oligosaccharide lipid A + 0.00280616 2-Demethylmenaquinone 8 + 0.00280616 Cu2+ + 0.0311453 Stearoylcardiolipin (B. subtilis) + 0.00280616 Spermidine + 0.0250106 Peptidoglycan polymer (n subunits) + Protein biosynthesis + 0.00280616 Mn2+ + RNA transcription + 0.0311453 Phosphatidylglycerol dioctadecanoyl + 0.00280616 Mg + 0.00280616 Zn2+ + 0.00280616 Ubiquinone-8 + DNA replication + 0.0311453 phosphatidylethanolamine dioctadecanoyl + 0.00280616 Menaquinone 8 + 0.00280616 K+ + 0.00280616 Ca2+ + 0.241799 L-Isoleucine + 0.0117896 dATP + 0.0841036 CTP + 0.00280616 Cl- + 0.0250106 Bactoprenyl diphosphate + 0.00280616 FMN + 0.120677 L-Tyrosine + 0.135407 GTP + 0.200831 L-Asparagine + 0.00280616 NAD + 0.00280616 Tetrahydrofolate + 0.0472019 L-Tryptophan + 0.200831 L-Aspartate + 40.1102 ATP + 0.00280616 ACP + 0.0202474 dGTP + 0.00280616 CoA + 0.00280616 Siroheme + 0.00280616 NADP + 0.154519 L-Phenylalanine + 0.0761465 L-Cysteine + 0.00280616 Calomide + 0.00280616 Putrescine + 0.352233 L-Valine + 0.285438 L-Lysine + 0.179456 L-Serine + 0.00280616 Fe2+ + 0.00280616 FAD + 0.427934 L-Alanine + 0.00280616 Riboflavin + 0.00280616 fe3 + 0.0792636 L-Histidine + 0.00280616 S-Adenosyl-L-methionine + 0.00280616 TPP + 0.211073 L-Threonine + 0.246697 L-Arginine + 0.00280616 10-Formyltetrahydrofolate + 0.184355 L-Proline + 0.50987 Glycine + 0.00280616 Sulfate + 35.5403 H2O + 0.00280616 BIOT + 0.00280616 5-Methyltetrahydrofolate + 0.0117896 TTP + 0.00280616 Pyridoxal phosphate + 0.127801 L-Methionine + 0.0908319 UTP + 0.0202474 dCTP + 0.00280616 UDP-N-acetylglucosamine + 0.00280616 GSH + 0.00280616 Heme + 0.00280616 Co2+ + 0.219088 L-Glutamate + 0.219088 L-Glutamine + 0.375389 L-Leucine → Biomass + 0.0250106 Peptidoglycan polymer (n-1 subunits) + 40 H+ + 0.00280616 Dimethylbenzimidazole + 0.00280616 Cobinamide + 39.9972 Phosphate + 0.484592 PPi + 40 ADP + 0.00280616 apo-ACP  (cytosol)

5. Long-chain carboxylate:CoA ligase (AMP-forming) (rxn05830_c0), EC 6.2.1.3
   Long-chain carboxylate + ATP + CoA → Acyl-CoA + PPi + AMP  (cytosol)

6. 2-Methyl-3-oxopropanoate:NAD+ oxidoreductase (CoA-propanoylating) (rxn00671_c0), EC 1.2.1.27
   NAD + CoA + 3-Oxo-2-methylpropanoate → NADH + CO2 + Propionyl-CoA  (cytosol)

7. ATP:D-fructose 6-phosphotransferase (rxn00547_c0), EC 2.7.1.1, 2.7.1.4
   ATP + D-Fructose → ADP + H+ + D-fructose-6-phosphate  (cytosol)

8. D-glucose-6-phosphate aldose-ketose-isomerase (rxn00558_c0), EC 5.3.1.9
   D-glucose-6-phosphate ⇌ D-fructose-6-phosphate  (cytosol)

9. ATP:N-acetyl-D-glucosamine 1-phosphotransferase (rxn13990_c0), EC 2.7.1.162
   ATP + N-Acetyl-D-glucosamine → ADP + H+ + N-Acetyl-D-glucosamine1-phosphate  (cytosol)

10. UDP-N-acetyl-D-mannosamine:N-acetyl-beta-D-glucosaminyldiphosphoundecaprenol beta-1,4-N-acetylmannosaminyltransferase (rxn39612_c0)
   UDP-N-acetyl-D-mannosamine + Undecaprenyl diphospho N-acetyl-glucosamine → (GlcNAc)1(ManNAc)1(PP-Und)1 + UDP  (cytosol)

11. nan (rxn40381_c0)
   Acetylhistone + H2O + NAD → Histone-L-lysine + 2''-O-acetyl-ADP-ribose + Nicotinamide  (cytosol)

12. L-phenylalanine,tetrahydrobiopterin:oxygen oxidoreductase(4-hydroxylating) (rxn04989_c0), EC 1.14.16.1
   O2 + L-Phenylalanine + Tetrahydrobiopterin → L-Tyrosine + 4a-Hydroxytetrahydrobiopterin  (cytosol)

13. 4a-hydroxytetrahydrobiopterin hydro-lyase (rxn03236_c0), EC 4.2.1.96
   4a-Hydroxytetrahydrobiopterin → H2O + Dihydrobiopterin  (cytosol)

14. nan (rxn40382_c0)
   H2O + NAD + Acetylhistone → Protein lysine + Nicotinamide + 2''-O-acetyl-ADP-ribose  (cytosol)